MetaCyc:NAD de novo biosynthesis I in an organism or community that the file does not name
Subsystem of Model Exported from COBRA Toolbox (emilpaulitz/PCM), a genome-scale metabolic model of an organism or community that the file does not name. It holds 6 reactions and 2 genes.

1. L-aspartate:oxygen oxidoreductase (R00481), EC 1.4.3.16
   O2, oxygen + Aspartate -> Hydrogen peroxide + iminoaspartate  (chloroplast)
   Genes: ATN13_5G22570
   Rhea 25876, 25877; KEGG R00481; MetaNetX MNXR198894

2. Quinolinate synthase (QS_h), EC 2.5.1.72
   glycerone phosphate + iminoaspartate -> 2 H2O, water + Orthophosphate + H+, proton + quinolinate  (chloroplast)
   Genes: ATN13_5G49500
   Rhea 25888, 25889; KEGG R04292; MetaNetX MNXR195550

3. deamido-NAD+:L-glutamine amido-ligase (AMP-forming) (R00257), EC 6.3.5.1
   H2O, water + Adenosine 5-triphosphate + Glutamine + Deamino-NAD+ -> NAD+ + Diphosphate, Pyrophosphate + Adenosine 5-monophosphate + Glutamate + H+, proton  (chloroplast)
   Rhea 24384, 24385; KEGG R00257; MetaNetX MNXR190938
   Note: Evidence and GPR from Uniprot or BRENDA

4. quinolinic acid phosphoribosyltransferase (QAPRTase_h), EC 2.4.2.19
   2 H+, proton + 5-Phosphoribosyl 1-pyrophosphate + quinolinate -> CO2, carbon dioxide + Diphosphate, Pyrophosphate + Nicotinic acid ribonucleotide  (chloroplast)
   Rhea 12733, 12734; KEGG R03348; MetaNetX MNXR188515

5. ATP:nicotinamide-nucleotide adenylyltransferase (R03005), EC 2.7.7.1, 2.7.7.18
   Adenosine 5-triphosphate + H+, proton + Nicotinic acid ribonucleotide -> Diphosphate, Pyrophosphate + Deamino-NAD+  (chloroplast)
   Rhea 22860, 22861; KEGG R03005; MetaNetX MNXR188513
   Note: Evidence and GPR from Uniprot or BRENDA

6. deamido-NAD+:ammonia ligase (AMP-forming) (R00189), EC 6.3.1.5, 6.3.5.1
   Adenosine 5-triphosphate + Ammonia + Deamino-NAD+ -> NAD+ + Diphosphate, Pyrophosphate + Adenosine 5-monophosphate + H+, proton  (chloroplast)
   Rhea 21188, 21189; KEGG R00189; MetaNetX MNXR188487
   Note: Evidence and GPR from Uniprot or BRENDA